Pathway: Metabolic pathways - Liolophura japonica (common chiton) (part 8 of 9)
KEGG pathway ljp01100
Organism: Liolophura japonica (common chiton) (Eukaryotes > Animals > other Protostomes > Mollusks)
Derived from the reference map by orthology, which does not show that the pathway is active here.
Only part of this genome's gene assignments is listed here.

## Further reactions
- 1D-myo-Inositol 1,3,4,5-tetrakisphosphate <=> 1D-myo-Inositol 1,3,4-trisphosphate. ATP + 1D-myo-Inositol 1,3,4-trisphosphate <=> ADP + 1D-myo-Inositol 1,3,4,5-tetrakisphosphate (R03428, EC 2.7.1.159). Catalysed by inositol-1,3,4-trisphosphate 5/6-kinase / inositol-tetrakisphosphate 1-kinase: 135469156.
- D-myo-Inositol 1,4,5-trisphosphate <=> 1D-myo-Inositol 1,4,5,6-tetrakisphosphate. ATP + D-myo-Inositol 1,4,5-trisphosphate <=> ADP + 1D-myo-Inositol 1,4,5,6-tetrakisphosphate (R05800, EC 2.7.1.151). Catalysed by inositol-polyphosphate multikinase: 135470449.
- 1D-myo-Inositol 1,4,5,6-tetrakisphosphate <=> 1D-myo-Inositol 1,3,4,5,6-pentakisphosphate. ATP + 1D-myo-Inositol 1,4,5,6-tetrakisphosphate <=> ADP + 1D-myo-Inositol 1,3,4,5,6-pentakisphosphate (R05801, EC 2.7.1.151). Catalysed by inositol-polyphosphate multikinase: 135470449.
- Putrescine <=> 4-Aminobutyraldehyde. Putrescine + Oxygen + H2O <=> 4-Aminobutyraldehyde + Ammonia + Hydrogen peroxide (R01151, EC 1.4.3.22). Catalysed by diamine oxidase: 135473378, 135473671.
- 4-Aminobutyraldehyde <=> 4-Aminobutanoate. 4-Aminobutyraldehyde + NADP+ + H2O <=> 4-Aminobutanoate + NADPH + H+ (R01986, EC 1.2.1.3). Catalysed by aldehyde dehydrogenase (NAD+): 135474056, 135479610, 135480252; aldehyde dehydrogenase family 9 member A1: 135477483; aldehyde dehydrogenase family 7 member A1: 135472234.
- 4-Aminobutyraldehyde <=> 4-Aminobutanoate. 4-Aminobutyraldehyde + NAD+ + H2O <=> 4-Aminobutanoate + NADH + H+ (R02549, EC 1.2.1.3). Catalysed by aldehyde dehydrogenase (NAD+): 135474056, 135479610, 135480252; aldehyde dehydrogenase family 9 member A1: 135477483; aldehyde dehydrogenase family 7 member A1: 135472234.
- 5-Hydroxy-N-formylkynurenine <=> 5-Hydroxykynurenine. 5-Hydroxy-N-formylkynurenine + H2O <=> 5-Hydroxykynurenine + Formate (R04911, EC 3.5.1.9). Catalysed by arylformamidase: 135480416.
- 3,4-Dihydroxymandelaldehyde <=> 3,4-Dihydroxyphenylethyleneglycol. 3,4-Dihydroxyphenylethyleneglycol + NAD+ <=> 3,4-Dihydroxymandelaldehyde + NADH + H+ (R04880, EC 1.1.1.1). Catalysed by S-(hydroxymethyl)glutathione dehydrogenase / alcohol dehydrogenase: 135462090; alcohol dehydrogenase, propanol-preferring: 135477752.
- L-Glutamate 5-semialdehyde <=> L-Glutamate. L-Glutamate 5-semialdehyde + NAD+ + H2O <=> L-Glutamate + NADH + H+ (R00245, EC 1.2.1.88). Catalysed by 1-pyrroline-5-carboxylate dehydrogenase: 135474813.
- 3'-Phosphoadenylyl sulfate <=> Adenylyl sulfate. 3'-Phosphoadenylyl sulfate + H2O <=> Adenylyl sulfate + Orthophosphate (R00508, EC 3.1.3.7). Catalysed by 3'(2'), 5'-bisphosphate nucleotidase: 135468492; Golgi-resident PAP phosphatase: 135471212.
- Lactose <=> alpha-D-Glucose + D-Galactose. Lactose + H2O <=> alpha-D-Glucose + D-Galactose (R01678, EC 3.2.1.23). Catalysed by beta-galactosidase: 135477582.
- 1-Alkyl-2-acylglycerol <=> 1-Alkyl-2-acylglycerophosphoethanolamine. CDP-ethanolamine + 1-Alkyl-2-acylglycerol <=> CMP + 1-Alkyl-2-acylglycerophosphoethanolamine (R06364, EC 2.7.8.1). Catalysed by ethanolaminephosphotransferase: 135470471; choline/ethanolamine phosphotransferase: 135466651.
- sn-Glycerol 3-phosphate <=> Glycerone phosphate. sn-Glycerol 3-phosphate + NAD+ <=> Glycerone phosphate + NADH + H+ (R00842, EC 1.1.1.8). Catalysed by glycerol-3-phosphate dehydrogenase (NAD+): 135461749.
- sn-Glycerol 3-phosphate <=> Glycerol. ATP + Glycerol <=> ADP + sn-Glycerol 3-phosphate (R00847, EC 2.7.1.30). Catalysed by glycerol kinase: 135480656.
- sn-Glycerol 3-phosphate <=> Glycerone phosphate. sn-Glycerol 3-phosphate + FAD <=> Glycerone phosphate + FADH2 (R00848, EC 1.1.5.3). Catalysed by glycerol-3-phosphate dehydrogenase: 135464347.
- Acylglycerone phosphate <=> O-Alkylglycerone phosphate. Acylglycerone phosphate + Long-chain alcohol <=> O-Alkylglycerone phosphate + Long-chain acid anion (R04311, EC 2.5.1.26). Catalysed by alkyldihydroxyacetonephosphate synthase: 135477493.
- 1-Alkyl-2-acetyl-sn-glycerol <=> 2-Acetyl-1-alkyl-sn-glycero-3-phosphocholine. CDP-choline + 1-Alkyl-2-acetyl-sn-glycerol <=> CMP + 2-Acetyl-1-alkyl-sn-glycero-3-phosphocholine (R04321, EC 2.7.8.2). Catalysed by choline/ethanolamine phosphotransferase: 135466651.
- 2-Acetyl-1-alkyl-sn-glycero-3-phosphocholine <=> 1-Organyl-2-lyso-sn-glycero-3-phosphocholine. Acetyl-CoA + 1-Organyl-2-lyso-sn-glycero-3-phosphocholine <=> CoA + 2-Acetyl-1-alkyl-sn-glycero-3-phosphocholine (R03437, EC 2.3.1.67). Catalysed by lysophosphatidylcholine acyltransferase / lyso-PAF acetyltransferase: 135474717.
- 1-Organyl-2-lyso-sn-glycero-3-phosphocholine <=> 1-Radyl-2-acyl-sn-glycero-3-phosphocholine. Acyl-CoA + 1-Organyl-2-lyso-sn-glycero-3-phosphocholine <=> CoA + 1-Radyl-2-acyl-sn-glycero-3-phosphocholine (R03438, EC 2.3.1.23). Catalysed by lysophosphatidylcholine acyltransferase / lyso-PAF acetyltransferase: 135474717.
- 1-Organyl-2-lyso-sn-glycero-3-phosphocholine <=> 1-Radyl-2-acyl-sn-glycero-3-phosphocholine. 1-Radyl-2-acyl-sn-glycero-3-phosphocholine + H2O <=> 1-Organyl-2-lyso-sn-glycero-3-phosphocholine + Carboxylate (R07387, EC 3.1.1.4). Catalysed by secretory phospholipase A2: 135469497, 135475083; phospholipase B1, membrane-associated: 135467781; cytosolic phospholipase A2: 135479159, 135479842, 135479845, 135479848; calcium-independent phospholipase A2: 135467262; HRAS-like suppressor 3: 135464150.
- 2-Acetyl-1-alkyl-sn-glycero-3-phosphocholine <=> 1-Organyl-2-lyso-sn-glycero-3-phosphocholine. 2-Acetyl-1-alkyl-sn-glycero-3-phosphocholine + H2O <=> 1-Organyl-2-lyso-sn-glycero-3-phosphocholine + Acetate (R04452, EC 3.1.1.47). Catalysed by platelet-activating factor acetylhydrolase: 135464219; platelet-activating factor acetylhydrolase IB subunit alpha: 135476147; platelet-activating factor acetylhydrolase IB subunit beta/gamma: 135461362.
- 1,2-Diacyl-sn-glycerol <=> Phosphatidate. ATP + 1,2-Diacyl-sn-glycerol <=> ADP + Phosphatidate (R02240, EC 2.7.1.107). Catalysed by diacylglycerol kinase (ATP): 135461982, 135463996, 135479233, 135482032.
- N-Acetyl-D-glucosamine 6-phosphate <=> D-Glucosamine 6-phosphate. N-Acetyl-D-glucosamine 6-phosphate + H2O <=> D-Glucosamine 6-phosphate + Acetate (R02059, EC 3.5.1.25). Catalysed by N-acetylglucosamine-6-phosphate deacetylase: 135472450.
- cis-4-Hydroxy-D-proline <=> 1-Pyrroline-4-hydroxy-2-carboxylate. cis-4-Hydroxy-D-proline + Oxygen <=> 1-Pyrroline-4-hydroxy-2-carboxylate + Hydrogen peroxide (R04221, EC 1.4.3.3). Catalysed by D-amino-acid oxidase: 135469939.
- 3-(Methylthio)propanoate <=> 1,2-Dihydroxy-5-(methylthio)pent-1-en-3-one. 1,2-Dihydroxy-5-(methylthio)pent-1-en-3-one + Oxygen <=> 3-(Methylthio)propanoate + Formate + CO (R07363, EC 1.13.11.53). Catalysed by 1,2-dihydroxy-3-keto-5-methylthiopentene dioxygenase: 135463695.
- Phytic acid <=> 1-Diphosinositol pentakisphosphate. ATP + Phytic acid <=> ADP + 1-Diphosinositol pentakisphosphate (R05799, EC 2.7.4.24). Catalysed by inositol-hexakisphosphate/diphosphoinositol-pentakisphosphate 1-kinase: 135462867.
- 1-Diphosinositol pentakisphosphate <=> 1D-myo-Inositol 1,5-bis(diphosphate) 2,3,4,6-tetrakisphosphate. ATP + 1-Diphosinositol pentakisphosphate <=> ADP + 1D-myo-Inositol 1,5-bis(diphosphate) 2,3,4,6-tetrakisphosphate (R10548, EC 2.7.4.21). Catalysed by inositol-hexakisphosphate 5-kinase: 135469859.
- Phytic acid <=> 5-PP-InsP5. ATP + Phytic acid <=> ADP + 5-PP-InsP5 (R09087, EC 2.7.4.21). Catalysed by inositol-hexakisphosphate 5-kinase: 135469859.
- 5-PP-InsP5 <=> 1D-myo-Inositol 1,5-bis(diphosphate) 2,3,4,6-tetrakisphosphate. ATP + 5-PP-InsP5 <=> ADP + 1D-myo-Inositol 1,5-bis(diphosphate) 2,3,4,6-tetrakisphosphate (R08964, EC 2.7.4.24). Catalysed by inositol-hexakisphosphate/diphosphoinositol-pentakisphosphate 1-kinase: 135462867.
- 1-Acylglycerol <=> 1-Acyl-sn-glycerol 3-phosphate. ATP + 1-Acylglycerol <=> ADP + 1-Acyl-sn-glycerol 3-phosphate (R02757, EC 2.7.1.94). Catalysed by acylglycerol kinase: 135473815.
- 1-Acylglycerol <=> 1,2-Diacyl-sn-glycerol. Acyl-CoA + 1-Acylglycerol <=> CoA + 1,2-Diacyl-sn-glycerol (R03755, EC 2.3.1.22). Catalysed by 2-acylglycerol O-acyltransferase 1: 135479281.
- 1-Acylglycerol <=> 1,2-Diacyl-sn-glycerol. 2,3-Dehydroacyl-CoA + 1-Acylglycerol <=> CoA + 1,2-Diacyl-sn-glycerol (R03756, EC 2.3.1.22). Catalysed by 2-acylglycerol O-acyltransferase 1: 135479281.
- Globotriaosylceramide <=> Globoside. H2O + Globoside <=> N-Acetyl-D-galactosamine + Globotriaosylceramide (R05963, EC 3.2.1.52). Catalysed by hexosaminidase: 135468336.
- Globoside <=> Galactosylgloboside. UDP-D-galactose + Globoside <=> UDP + Galactosylgloboside (R05964, EC 2.4.1.-). Catalysed by beta-1,3-galactosyltransferase 5: 135480509.
- IV4-alpha-Gal-Gb4Cer <=> NORint. UDP-N-acetyl-D-galactosamine + IV4-alpha-Gal-Gb4Cer <=> UDP + NORint (R11379, EC 2.4.1.79). Catalysed by galactosylgalactosylglucosylceramide beta-D-acetylgalactosaminyltransferase: 135477646.
- GM2 <=> GM1. GM1 + H2O <=> GM2 + D-Galactose (R06010, EC 3.2.1.23). Catalysed by beta-galactosidase: 135477582.
- GM3 <=> GM2. GM2 + H2O <=> GM3 + N-Acetyl-D-galactosamine (R06004, EC 3.2.1.52). Catalysed by hexosaminidase: 135468336.
- Phosphatidylethanolamine <=> Phosphatidate. Phosphatidylethanolamine + H2O <=> Ethanolamine + Phosphatidate (R02051, EC 3.1.4.4). Catalysed by phospholipase D1/2: 135461413; phospholipase D3/4: 135466430.
- Phosphatidylethanolamine <=> Phosphatidylserine. Phosphatidylethanolamine + L-Serine <=> Phosphatidylserine + Ethanolamine (R07376, EC 2.7.8.29). Catalysed by phosphatidylserine synthase 2: 135466709.
- CDP-diacylglycerol <=> Phosphatidylglycerophosphate. CDP-diacylglycerol + sn-Glycerol 3-phosphate <=> CMP + Phosphatidylglycerophosphate (R01801, EC 2.7.8.5). Catalysed by CDP-diacylglycerol---glycerol-3-phosphate 3-phosphatidyltransferase: 135471830.
- CDP-diacylglycerol + Phosphatidylglycerol <=> Cardiolipin. Phosphatidylglycerol + CDP-diacylglycerol <=> Cardiolipin + CMP (R02030, EC 2.7.8.41). Catalysed by cardiolipin synthase (CMP-forming): 135468374.
- D-Glucose 6-phosphate <=> D-Glucose. ATP + D-Glucose <=> ADP + D-Glucose 6-phosphate (R00299, EC 2.7.1.1). Catalysed by hexokinase: 135461983, 135467398.
- D-Glucose 6-phosphate <=> D-Glucose. D-Glucose 6-phosphate + H2O <=> D-Glucose + Orthophosphate (R00303, EC 3.1.3.9). Catalysed by glucose-6-phosphatase: 135482117.
- D-Glucose 6-phosphate <=> D-Fructose 6-phosphate (R00771, EC 5.3.1.9). Catalysed by glucose-6-phosphate isomerase: 135465420.
- D-Glucose 6-phosphate <=> 1D-myo-Inositol 3-phosphate (R07324, EC 5.5.1.4). Catalysed by myo-inositol-1-phosphate synthase: 135468109.
- D-Ornithine <=> 5-Amino-2-oxopentanoic acid. D-Ornithine + H2O + Oxygen <=> 5-Amino-2-oxopentanoic acid + Ammonia + Hydrogen peroxide (R02457, EC 1.4.3.3). Catalysed by D-amino-acid oxidase: 135469939.
- Lactosylceramide <=> Glucosylceramide. Lactosylceramide + H2O <=> Glucosylceramide + D-Galactose (R03355, EC 3.2.1.23). Catalysed by beta-galactosidase: 135477582.
- Lactosylceramide <=> Lactosylceramide sulfate. 3'-Phosphoadenylyl sulfate + Lactosylceramide <=> Adenosine 3',5'-bisphosphate + Lactosylceramide sulfate (R12960, EC 2.8.2.11). Catalysed by galactosylceramide sulfotransferase: 135468153, 135469115, 135476374, 135476376.
- Lactosylceramide sulfate <=> Gangliotriaosylceramide-II3 sulfate. Gangliotriaosylceramide-II3 sulfate + H2O <=> Lactosylceramide sulfate + N-Acetyl-D-galactosamine (R12963, EC 3.2.1.52). Catalysed by hexosaminidase: 135468336.
- Glutathione <=> Cys-Gly. Glutathione + H2O <=> Cys-Gly + L-Glutamate (R00494, EC 3.4.19.13). Catalysed by gamma-glutamyltranspeptidase / glutathione hydrolase: 135481878; gamma-glutamyltranspeptidase / glutathione hydrolase / leukotriene-C4 hydrolase: 135464002, 135476505, 135479429, 135480286.
- Cys-Gly <=> Glycine + L-Cysteine. Cys-Gly + H2O <=> L-Cysteine + Glycine (R00899, EC 3.4.11.1, 3.4.11.2). Catalysed by leucyl aminopeptidase: 135468452; aminopeptidase N: 135462984, 135463060, 135465949, 135465976; cytosol aminopeptidase: 135469289.
- Glutathione <=> (5-L-Glutamyl)-L-amino acid. Glutathione + L-Amino acid <=> Cys-Gly + (5-L-Glutamyl)-L-amino acid (R01262, EC 2.3.2.2). Catalysed by gamma-glutamyltranspeptidase / glutathione hydrolase: 135481878; gamma-glutamyltranspeptidase / glutathione hydrolase / leukotriene-C4 hydrolase: 135464002, 135476505, 135479429, 135480286.
- Glutathione <=> R-S-Glutathione. RX + Glutathione <=> Halide + R-S-Glutathione (R03522, EC 2.5.1.18). Catalysed by prostaglandin-H2 D-isomerase / glutathione transferase: 135461345, 135479345; glutathione S-transferase kappa 1: 135475220.
- R-S-Glutathione <=> R-S-Cysteinylglycine. R-S-Glutathione + H2O <=> R-S-Cysteinylglycine + L-Glutamate (R03916, EC 2.3.2.2). Catalysed by gamma-glutamyltranspeptidase / glutathione hydrolase: 135481878; gamma-glutamyltranspeptidase / glutathione hydrolase / leukotriene-C4 hydrolase: 135464002, 135476505, 135479429, 135480286.
- R-S-Cysteinylglycine <=> S-Substituted L-cysteine. R-S-Cysteinylglycine + H2O <=> S-Substituted L-cysteine + Glycine (R04951, EC 3.4.11.1, 3.4.11.2). Catalysed by leucyl aminopeptidase: 135468452; aminopeptidase N: 135462984, 135463060, 135465949, 135465976; cytosol aminopeptidase: 135469289.
- S-Substituted L-cysteine <=> S-Substituted N-acetyl-L-cysteine. Acetyl-CoA + S-Substituted L-cysteine <=> CoA + S-Substituted N-acetyl-L-cysteine (R04950, EC 2.3.1.80). Catalysed by N-acetyltransferase 8: 135472644.
- Glutathione disulfide <=> Glutathione. 2 Glutathione + NADP+ <=> Glutathione disulfide + NADPH + H+ (R00115, EC 1.8.1.7). Catalysed by glutathione reductase (NADPH): 135478982.
- Glutathione disulfide <=> Glutathione. Hydrogen peroxide + 2 Glutathione <=> Glutathione disulfide + 2 H2O (R00274, EC 1.11.1.9). Catalysed by glutathione peroxidase: 135463470, 135469775, 135479815.
- Glutathione disulfide <=> Glutathione. Insulin + 2 Glutathione <=> Reduced insulin + Glutathione disulfide (R02824, EC 1.8.4.2). Catalysed by protein-disulfide reductase (glutathione): 135469827.
- Glutathione disulfide <=> Glutathione. Lipid hydroperoxide + 2 Glutathione <=> Lipid + Glutathione disulfide + 2 H2O (R03167, EC 1.11.1.12). Catalysed by phospholipid-hydroperoxide glutathione peroxidase: 135469897.
- Glutathione disulfide <=> Glutathione. Protein dithiol + Glutathione disulfide <=> Protein disulfide + 2 Glutathione (R03915, EC 1.8.4.2). Catalysed by protein-disulfide reductase (glutathione): 135469827.
- Glutathione disulfide <=> Glutathione. 2 Glutathione + ROOH <=> Glutathione disulfide + H2O + ROH (R12578, EC 1.11.1.27). Catalysed by peroxiredoxin 6: 135480116.
- Lc4Cer <=> IV2Fuc-Lc4Cer. GDP-L-fucose + Lc4Cer <=> GDP + IV2Fuc-Lc4Cer (R06156, EC 2.4.1.69). Catalysed by galactoside 2-L-fucosyltransferase 1/2: 135464859, 135473852.
- (Gal)3 (Glc)1 (GlcNAc)1 (Cer)1 <=> Type IB glycolipid. GDP-L-fucose + G00038 <=> GDP + Type IB glycolipid (R06170, EC 2.4.1.69). Catalysed by galactoside 2-L-fucosyltransferase 1/2: 135464859, 135473852.
- nLc6Cer <=> (Gal)3 (Glc)1 (GlcNAc)3 (Cer)1. UDP-N-acetyl-D-glucosamine + nLc6Cer <=> UDP + G00077 (R06189, EC 2.4.1.150). Catalysed by N-acetyllactosaminide beta-1,6-N-acetylglucosaminyltransferase: 135476338, 135477175.
- IV3Gala-nLc4-Cer <=> Type II B antigen. GDP-L-fucose + IV3Gala-nLc4-Cer <=> GDP + Type II B antigen (R06027, EC 2.4.1.-). Catalysed by galactoside 2-L-fucosyltransferase 1/2: 135464859, 135473852.
- Paragloboside <=> IV2Fuc-nLc4Cer. GDP-L-fucose + Paragloboside <=> GDP + IV2Fuc-nLc4Cer (R06024, EC 2.4.1.69). Catalysed by galactoside 2-L-fucosyltransferase 1/2: 135464859, 135473852.
- Paragloboside <=> PX2. UDP-N-acetyl-D-galactosamine + Paragloboside <=> UDP + PX2 (R11378, EC 2.4.1.79). Catalysed by galactosylgalactosylglucosylceramide beta-D-acetylgalactosaminyltransferase: 135477646.
- L-Fucose <=> L-Fucono-1,5-lactone. L-Fucose + NAD+ <=> L-Fucono-1,5-lactone + NADH + H+ (R08926, EC 1.1.1.122). Catalysed by D-threo-aldose 1-dehydrogenase: 135467998.
- Dolichyl diphosphate <=> Dolichyl phosphate. Dolichyl diphosphate + H2O <=> Dolichyl phosphate + Orthophosphate (R01004, EC 3.6.1.43). Catalysed by dolichyldiphosphatase: 135480282.
- Peptide <=> L-Proline. Peptide + H2O <=> L-Proline + Peptide (R00135, EC 3.4.11.5). Catalysed by proline iminopeptidase: 135477602, 135477604; cytosol aminopeptidase: 135469289.
- Pyridoxal <=> Pyridoxal phosphate. Pyridoxal phosphate + H2O <=> Pyridoxal + Orthophosphate (R00173, EC 3.1.3.74). Catalysed by pyridoxal phosphate phosphatase PHOSPHO2: 135478030.
- 4-Hydroxy-2-oxoglutarate <=> Glyoxylate. 4-Hydroxy-2-oxoglutarate <=> Pyruvate + Glyoxylate (R00470, EC 4.1.3.16). Catalysed by 4-hydroxy-2-oxoglutarate aldolase: 135468956.
- L-Asparagine <=> L-Aspartate. L-Asparagine + H2O <=> L-Aspartate + Ammonia (R00485, EC 3.5.1.1). Catalysed by L-asparaginase / beta-aspartyl-peptidase: 135466776.
- L-Asparagine <=> L-Aspartate. ATP + L-Aspartate + L-Glutamine + H2O <=> AMP + Diphosphate + L-Asparagine + L-Glutamate (R00578, EC 6.3.5.4). Catalysed by asparagine synthase (glutamine-hydrolysing): 135477981.
- IDP <=> IMP. IDP + H2O <=> IMP + Orthophosphate (R00961, EC 3.6.1.6). Catalysed by ectonucleoside triphosphate diphosphohydrolase 5/6: 135466368; soluble calcium-activated nucleotidase 1: 135462147; ectonucleoside triphosphate diphosphohydrolase 4: 135466737.
- ITP <=> IMP. ITP + H2O <=> IMP + Diphosphate (R00720, EC 3.6.1.66). Catalysed by XTP/dITP diphosphohydrolase: 135471401.
- ITP <=> IDP. ATP + IDP <=> ADP + ITP (R00722, EC 2.7.4.6). Catalysed by nucleoside-diphosphate kinase: 135473119, 135479510; adenylate/nucleoside-diphosphate kinase: 135461612.
- Ethanol <=> Acetaldehyde. Ethanol + NADP+ <=> Acetaldehyde + NADPH + H+ (R00746, EC 1.1.1.2). Catalysed by alcohol dehydrogenase (NADP+): 135478041.
- Ethanol <=> Acetaldehyde. Ethanol + NAD+ <=> Acetaldehyde + NADH + H+ (R00754, EC 1.1.1.1). Catalysed by S-(hydroxymethyl)glutathione dehydrogenase / alcohol dehydrogenase: 135462090; alcohol dehydrogenase, propanol-preferring: 135477752.
- P1,P4-Bis(5'-uridyl) tetraphosphate <=> UTP. P1,P4-Bis(5'-uridyl) tetraphosphate + H2O <=> UTP + UMP (R00969, EC 3.6.1.17). Catalysed by bis(5'-nucleosidyl)-tetraphosphatase: 135473722.
- Dolichyl phosphate D-mannose <=> GDP-mannose + Dolichyl phosphate. GDP-mannose + Dolichyl phosphate <=> GDP + Dolichyl phosphate D-mannose (R01009, EC 2.4.1.83). Catalysed by dolichol-phosphate mannosyltransferase: 135475289; dolichol phosphate-mannose biosynthesis regulatory protein: 135480299; dolichol-phosphate mannosyltransferase subunit 3: 135471744.
- D-Ribose <=> D-Ribose 5-phosphate. ATP + D-Ribose <=> ADP + D-Ribose 5-phosphate (R01051, EC 2.7.1.15). Catalysed by ribokinase: 135468909.
- ADP-ribose <=> D-Ribose 5-phosphate. ADP-ribose + H2O <=> AMP + D-Ribose 5-phosphate (R01054, EC 3.6.1.13, 3.6.1.53). Catalysed by manganese-dependent ADP-ribose/CDP-alcohol diphosphatase: 135466244; ADP-ribose diphosphatase / 8-oxo-dGDP phosphatase / ADP-D-ribose pyrophosphorylase: 135471008; ADP-ribose diphosphatase: 135476151.
- Histamine <=> L-Histidine. L-Histidine <=> Histamine + CO2 (R01167, EC 4.1.1.22). Catalysed by histidine decarboxylase: 135462592.
- P1,P4-Bis(5'-guanosyl) tetraphosphate <=> GTP. P1,P4-Bis(5'-guanosyl) tetraphosphate + H2O <=> GTP + GMP (R01232, EC 3.6.1.17). Catalysed by bis(5'-nucleosidyl)-tetraphosphatase: 135473722.
- 2-Oxosuccinamate <=> Oxaloacetate. 2-Oxosuccinamate + H2O <=> Oxaloacetate + Ammonia (R00348, EC 3.5.1.3). Catalysed by omega-amidase: 135473030.
- Acyl-[acyl-carrier protein] <=> trans-2,3-Dehydroacyl-[acyl-carrier protein]. Acyl-[acyl-carrier protein] + NADP+ <=> trans-2,3-Dehydroacyl-[acyl-carrier protein] + NADPH + H+ (R01404, EC 1.3.1.-). Catalysed by fatty acid synthase, animal type: 135473004; mitochondrial enoyl-[acyl-carrier protein] reductase / trans-2-enoyl-CoA reductase: 135461351.
- D-Xylose <=> D-Xylulose (R01432, EC 5.3.1.5). Catalysed by xylose isomerase: 135471091.
- Cob(I)alamin <=> Cobamide coenzyme. ATP + Cob(I)alamin <=> Triphosphate + Cobamide coenzyme (R01492, EC 2.5.1.17). Catalysed by cob(I)alamin adenosyltransferase: 135476202.
- Deoxycytidine <=> dCMP. dCMP + H2O <=> Deoxycytidine + Orthophosphate (R01664, EC 3.1.3.89). Catalysed by 5'-deoxynucleotidase: 135463883.
- Butanoic acid <=> Butanoyl-CoA. ATP + Butanoic acid + CoA <=> AMP + Diphosphate + Butanoyl-CoA (R01176, EC 6.2.1.2). Catalysed by medium-chain acyl-CoA synthetase: 135479972.
- Pyridoxal <=> Pyridoxamine. Pyridoxamine + H2O + Oxygen <=> Pyridoxal + Ammonia + Hydrogen peroxide (R01710, EC 1.4.3.5). Catalysed by pyridoxamine 5'-phosphate oxidase: 135477568.
- Pyridoxal <=> Pyridoxine. Pyridoxine + Oxygen <=> Pyridoxal + Hydrogen peroxide (R01711, EC 1.4.3.5). Catalysed by pyridoxamine 5'-phosphate oxidase: 135477568.
- (R)-S-Lactoylglutathione <=> (R)-Lactate. (R)-S-Lactoylglutathione + H2O <=> Glutathione + (R)-Lactate (R01736, EC 3.1.2.6). Catalysed by hydroxyacylglutathione hydrolase: 135477445.
- Sedoheptulose <=> Sedoheptulose 7-phosphate. ATP + Sedoheptulose <=> ADP + Sedoheptulose 7-phosphate (R01844, EC 2.7.1.14). Catalysed by sedoheptulokinase: 135476500.
- D-Glucosamine <=> D-Glucosamine 6-phosphate. ATP + D-Glucosamine <=> ADP + D-Glucosamine 6-phosphate (R01961, EC 2.7.1.1). Catalysed by hexokinase: 135461983, 135467398.
- Histamine <=> Imidazole-4-acetaldehyde. Histamine + Oxygen + H2O <=> Imidazole-4-acetaldehyde + Ammonia + Hydrogen peroxide (R02150, EC 1.4.3.22). Catalysed by diamine oxidase: 135473378, 135473671.
- Imidazole-4-acetaldehyde <=> Imidazole-4-acetate. Imidazole-4-acetaldehyde + NAD+ + H2O <=> Imidazole-4-acetate + NADH + H+ (R04065, EC 1.2.1.3). Catalysed by aldehyde dehydrogenase (NAD+): 135474056, 135479610, 135480252; aldehyde dehydrogenase family 9 member A1: 135477483; aldehyde dehydrogenase family 7 member A1: 135472234.
- N-Methylhistamine <=> Methylimidazole acetaldehyde. N-Methylhistamine + H2O + Oxygen <=> Methylimidazole acetaldehyde + Ammonia + Hydrogen peroxide (R04674, EC 1.4.3.22). Catalysed by diamine oxidase: 135473378, 135473671.
- 5alpha-Pregnane-3,20-dione <=> Progesterone. 5alpha-Pregnane-3,20-dione + NADP+ <=> Progesterone + NADPH + H+ (R02208, EC 1.3.1.22). Catalysed by 3-oxo-5-alpha-steroid 4-dehydrogenase 1: 135468709.
- Prostaglandin H2 <=> Prostaglandin G2. Prostaglandin H2 + Acceptor + H2O <=> Prostaglandin G2 + Reduced acceptor (R00073, EC 1.14.99.1). Catalysed by prostaglandin-endoperoxide synthase 2: 135480457.
- Prostaglandin G2 <=> Arachidonate. Arachidonate + 2 Oxygen <=> Prostaglandin G2 (R01590, EC 1.14.99.1). Catalysed by prostaglandin-endoperoxide synthase 2: 135480457.
- Arachidonate <=> Phosphatidylcholine. Phosphatidylcholine + H2O <=> 1-Acyl-sn-glycero-3-phosphocholine + Arachidonate (R01317, EC 3.1.1.4). Catalysed by secretory phospholipase A2: 135469497, 135475083; phospholipase B1, membrane-associated: 135467781; cytosolic phospholipase A2: 135479159, 135479842, 135479845, 135479848; calcium-independent phospholipase A2: 135467262; HRAS-like suppressor 3: 135464150.
- Prostaglandin D2 <=> Prostaglandin H2. Prostaglandin H2 <=> Prostaglandin D2 (R02266, EC 5.3.99.2). Catalysed by prostaglandin-H2 D-isomerase / glutathione transferase: 135461345, 135479345.
- Thromboxane A2 <=> Prostaglandin H2. Prostaglandin H2 <=> Thromboxane A2 (R02268, EC 5.3.99.5). Catalysed by thromboxane-A synthase: 135476314.
- Nicotinamide-beta-riboside <=> Nicotinamide. Nicotinamide-beta-riboside + Orthophosphate <=> Nicotinamide + alpha-D-Ribose 1-phosphate (R02294, EC 2.4.2.1). Catalysed by purine-nucleoside phosphorylase: 135474683.
- Nicotinamide D-ribonucleotide <=> NAD+. NAD+ + H2O <=> AMP + Nicotinamide D-ribonucleotide (R00103, EC 3.6.1.22). Catalysed by NAD+ diphosphatase: 135473867.
- Nicotinamide D-ribonucleotide <=> NAD+. ATP + Nicotinamide D-ribonucleotide <=> Diphosphate + NAD+ (R00137, EC 2.7.7.1, 2.7.7.18). Catalysed by nicotinamide mononucleotide adenylyltransferase: 135466157.
- Nicotinamide D-ribonucleotide <=> Nicotinamide. Nicotinamide D-ribonucleotide + Diphosphate <=> Nicotinamide + 5-Phospho-alpha-D-ribose 1-diphosphate (R01271, EC 2.4.2.12). Catalysed by nicotinamide phosphoribosyltransferase: 135470433.
- Nicotinamide-beta-riboside <=> Nicotinamide D-ribonucleotide. ATP + Nicotinamide-beta-riboside <=> ADP + Nicotinamide D-ribonucleotide (R02324, EC 2.7.1.22). Catalysed by nicotinamide/nicotinate riboside kinase: 135472388.
- Bilirubin <=> Bilirubin beta-diglucuronide. 2 UDP-glucuronate + Bilirubin <=> 2 UDP + Bilirubin beta-diglucuronide (R02389, EC 2.4.1.17). Catalysed by glucuronosyltransferase: 135463298, 135470568, 135473139, 135473962, 135475312.
- Bilirubin <=> Biliverdin. Bilirubin + NAD+ <=> Biliverdin + NADH + H+ (R02391, EC 1.3.1.24). Catalysed by biliverdin reductase: 135461257; biliverdin reductase / flavin reductase: 135466868.
- Bilirubin <=> Biliverdin. Bilirubin + NADP+ <=> Biliverdin + NADPH + H+ (R02393, EC 1.3.1.24). Catalysed by biliverdin reductase: 135461257; biliverdin reductase / flavin reductase: 135466868.
- L-Rhamnonate <=> 2-Dehydro-3-deoxy-L-rhamnonate. L-Rhamnonate <=> 2-Dehydro-3-deoxy-L-rhamnonate + H2O (R03774, EC 4.2.1.90). Catalysed by L-rhamnonate dehydratase: 135461367.
- Cysteamine <=> Hypotaurine. Cysteamine + Oxygen <=> Hypotaurine (R02467, EC 1.13.11.19). Catalysed by cysteamine dioxygenase: 135468850.
- Deoxycytidine <=> Deoxyuridine. Deoxycytidine + H2O <=> Deoxyuridine + Ammonia (R02485, EC 3.5.4.5). Catalysed by cytidine deaminase: 135475810.
- Deoxyuridine <=> dUMP. ATP + Deoxyuridine <=> ADP + dUMP (R02099, EC 2.7.1.21). Catalysed by thymidine kinase: 135465610, 135465870.
- Deoxyuridine <=> dUMP. dUMP + H2O <=> Deoxyuridine + Orthophosphate (R02102, EC 3.1.3.89). Catalysed by 5'-deoxynucleotidase: 135463883.
- Deoxyuridine <=> Uracil. Deoxyuridine + Orthophosphate <=> Uracil + 2-Deoxy-D-ribose 1-phosphate (R02484, EC 2.4.2.4, 2.4.2.1). Catalysed by thymidine phosphorylase: 135468045; purine-nucleoside phosphorylase: 135474683.
- Cinnamoyl-CoA <=> trans-Cinnamate. ATP + trans-Cinnamate + CoA <=> AMP + Diphosphate + Cinnamoyl-CoA (R02255, EC 6.2.1.12). Catalysed by 4-coumarate--CoA ligase: 135468982.
- (R)-S-Lactoylglutathione <=> Methylglyoxal. (R)-S-Lactoylglutathione <=> Glutathione + Methylglyoxal (R02530, EC 4.4.1.5). Catalysed by lactoylglutathione lyase: 135481903.
- Prostaglandin E2 <=> Prostaglandin H2. Prostaglandin H2 <=> Prostaglandin E2 (R02265, EC 5.3.99.3). Catalysed by microsomal prostaglandin-E synthase 2: 135480291.
- N-Trimethyl-2-aminoethylphosphonate <=> CMP-N-trimethyl-2-aminoethylphosphonate. CTP + N-Trimethyl-2-aminoethylphosphonate <=> Diphosphate + CMP-N-trimethyl-2-aminoethylphosphonate (R02590, EC 2.7.7.15). Catalysed by choline-phosphate cytidylyltransferase: 135481712.
- CMP-N-trimethyl-2-aminoethylphosphonate <=> Diacylglyceryl-N-trimethyl-2-aminoethylphosphonate. CMP-N-trimethyl-2-aminoethylphosphonate + 1,2-Diacyl-sn-glycerol <=> CMP + Diacylglyceryl-N-trimethyl-2-aminoethylphosphonate (R04922, EC 2.7.8.2). Catalysed by choline/ethanolamine phosphotransferase: 135466651.
- beta-D-Fructose 6-phosphate <=> alpha-D-Glucose 6-phosphate. alpha-D-Glucose 6-phosphate <=> beta-D-Fructose 6-phosphate (R02740, EC 5.3.1.9). Catalysed by glucose-6-phosphate isomerase: 135465420.
- 2-Deoxy-D-ribose 1-phosphate <=> 2-Deoxy-D-ribose 5-phosphate (R02749, EC 5.4.2.7). Catalysed by phosphoglucomutase / phosphopentomutase: 135473925.
- 2-Deoxy-D-ribose 5-phosphate <=> D-Glyceraldehyde 3-phosphate. 2-Deoxy-D-ribose 5-phosphate <=> D-Glyceraldehyde 3-phosphate + Acetaldehyde (R01066, EC 4.1.2.4). Catalysed by deoxyribose-phosphate aldolase: 135474165.
- 2-Deoxy-D-ribose 5-phosphate <=> Deoxyribose. 2-Deoxy-D-ribose 5-phosphate + ADP <=> Deoxyribose + ATP (R02750, EC 2.7.1.15). Catalysed by ribokinase: 135468909.
- P1,P4-Bis(5'-xanthosyl) tetraphosphate <=> XTP. P1,P4-Bis(5'-xanthosyl) tetraphosphate + H2O <=> XTP + Xanthosine 5'-phosphate (R02805, EC 3.6.1.17). Catalysed by bis(5'-nucleosidyl)-tetraphosphatase: 135473722.
- XTP <=> Xanthosine 5'-phosphate. XTP + H2O <=> Xanthosine 5'-phosphate + Diphosphate (R02720, EC 3.6.1.66). Catalysed by XTP/dITP diphosphohydrolase: 135471401.
- Pantetheine <=> Pantetheine 4'-phosphate. ATP + Pantetheine <=> ADP + Pantetheine 4'-phosphate (R02971, EC 2.7.1.33). Catalysed by type II pantothenate kinase: 135466605.
- Leukotriene B4 <=> Leukotriene A4. Leukotriene A4 + H2O <=> Leukotriene B4 (R03057, EC 3.3.2.6). Catalysed by leukotriene-A4 hydrolase: 135469771.
- 5(S)-HPETE <=> 5(S)-HETE. 2 Glutathione + 5(S)-HPETE <=> Glutathione disulfide + 5(S)-HETE + H2O (R07034, EC 1.11.1.12). Catalysed by phospholipid-hydroperoxide glutathione peroxidase: 135469897.
- 4-Trimethylammoniobutanal <=> 4-Trimethylammoniobutanoate. 4-Trimethylammoniobutanal + NAD+ + H2O <=> 4-Trimethylammoniobutanoate + NADH + H+ (R03283, EC 1.2.1.3, 1.2.1.47). Catalysed by aldehyde dehydrogenase (NAD+): 135474056, 135479610, 135480252; aldehyde dehydrogenase family 9 member A1: 135477483; aldehyde dehydrogenase family 7 member A1: 135472234.
- 4-Trimethylammoniobutanoate <=> Carnitine. 4-Trimethylammoniobutanoate + 2-Oxoglutarate + Oxygen <=> Carnitine + Succinate + CO2 (R02397, EC 1.14.11.1). Catalysed by gamma-butyrobetaine dioxygenase: 135471479.
- Pseudouridine <=> Pseudouridine 5'-phosphate. ATP + Pseudouridine <=> ADP + Pseudouridine 5'-phosphate (R03315, EC 2.7.1.83). Catalysed by pseudouridylate synthase / pseudouridine kinase: 135463364.
- Protein lysine <=> Procollagen 5-hydroxy-L-lysine. Protein lysine + 2-Oxoglutarate + Oxygen <=> Procollagen 5-hydroxy-L-lysine + Succinate + CO2 (R03376, EC 1.14.11.4). Catalysed by procollagen-lysine,2-oxoglutarate 5-dioxygenase, invertebrate: 135474735.
- Procollagen 5-hydroxy-L-lysine <=> 5-(D-Galactosyloxy)-L-lysine-procollagen. UDP-alpha-D-galactose + Procollagen 5-hydroxy-L-lysine <=> UDP + 5-(D-Galactosyloxy)-L-lysine-procollagen (R03380, EC 2.4.1.50). Catalysed by collagen beta-1,O-galactosyltransferase: 135480988.
- L-Hydroxylysine <=> 5-Phosphooxy-L-lysine. GTP + L-Hydroxylysine <=> GDP + 5-Phosphooxy-L-lysine (R03378, EC 2.7.1.81). Catalysed by hydroxylysine kinase: 135481263.
- 5-Phosphooxy-L-lysine <=> L-2-Aminoadipate 6-semialdehyde. 5-Phosphooxy-L-lysine + H2O <=> L-2-Aminoadipate 6-semialdehyde + Ammonia + Orthophosphate (R10270, EC 4.2.3.134). Catalysed by 5-phosphonooxy-L-lysine phospho-lyase: 135461357.
- 1D-myo-Inositol 3,4,5,6-tetrakisphosphate <=> 1D-myo-Inositol 1,3,4,5,6-pentakisphosphate. ATP + 1D-myo-Inositol 3,4,5,6-tetrakisphosphate <=> ADP + 1D-myo-Inositol 1,3,4,5,6-pentakisphosphate (R03479, EC 2.7.1.134). Catalysed by inositol-1,3,4-trisphosphate 5/6-kinase / inositol-tetrakisphosphate 1-kinase: 135469156.
- 2-Hydroxyglutarate <=> 2-Oxoglutarate. 2-Hydroxyglutarate + FAD <=> 2-Oxoglutarate + FADH2 (R03534, EC 1.1.99.2). Catalysed by 2-hydroxyglutarate dehydrogenase: 135468291.
- Carbamate <=> Carbamoyl phosphate. ATP + Carbamate <=> ADP + Carbamoyl phosphate (R01395, EC 6.3.5.5). Catalysed by carbamoyl-phosphate synthase / aspartate carbamoyltransferase / dihydroorotase: 135469809.
- L-Selenocysteine <=> L-Alanine + Hydrogen selenide. L-Selenocysteine + Reduced acceptor <=> Hydrogen selenide + L-Alanine + Acceptor (R03599, EC 4.4.1.16). Catalysed by selenocysteine lyase: 135465887.
